Transport, Endoplasmic Reticular in Saccharomyces cerevisiae S288C
Subsystem of SciMM904wyr1 (JBEI/jqmm), a genome-scale metabolic model of Saccharomyces cerevisiae S288C. It holds 16 reactions.

1. 6 phospho D glucono 1 5 lactone endoplasmic reticular transport via diffusion
   6-phospho-D-glucono-1,5-lactone [cytosol] ⇌ 6-phospho-D-glucono-1,5-lactone [endoplasmic reticulum]

2. Ceramide 1  C24  endoplasmic reticular transport
   Ceramide-1 (Sphinganine:n-C24:0) [cytosol] ⇌ Ceramide-1 (Sphinganine:n-C24:0) [endoplasmic reticulum]

3. Ceramide 1  C26  endoplasmic reticular transport
   Ceramide-1 (Sphinganine:n-C26:0) [cytosol] ⇌ Ceramide-1 (Sphinganine:n-C26:0) [endoplasmic reticulum]

4. Ceramide 2  C24  endoplasmic reticular transport
   Ceramide-2 (Phytosphingosine:n-C24:0) [cytosol] ⇌ Ceramide-2 (Phytosphingosine:n-C24:0) [endoplasmic reticulum]

5. Ceramide 2  C26  endoplasmic reticular transport
   Ceramide-2 (Phytosphingosine:n-C26:0) [cytosol] ⇌ Ceramide-2 (Phytosphingosine:n-C26:0) [endoplasmic reticulum]

6. Dolichol phosphate endoplasmic reticular transport via proton symport
   Dolichol phosphate [cytosol] + H+ [cytosol] ⇌ Dolichol phosphate [endoplasmic reticulum] + H+ [endoplasmic reticulum]

7. Ergosterol endoplasmic reticular transport
   Ergosterol [endoplasmic reticulum] ⇌ Ergosterol [cytosol]

8. Ergosta 5 6 22 24  28  tetraen 3beta ol endoplamic reticular transport
   Ergosta-5,7,22,24,(28)-tetraen-3beta-ol [cytosol] ⇌ Ergosta-5,7,22,24,(28)-tetraen-3beta-ol [endoplasmic reticulum]

9. Glucose 6 phosphate endoplasmic reticular transport via diffusion
   D-Glucose 6-phosphate [cytosol] ⇌ D-Glucose 6-phosphate [endoplasmic reticulum]

10. H2O endoplasmic reticulum transport
   H2O [cytosol] ⇌ H2O [endoplasmic reticulum]

11. Mannan endoplasmic reticulum transport via diffusion
   Mannan [cytosol] ⇌ Mannan [endoplasmic reticulum]

12. O2  transport  endoplasmic reticulum
   O2 [cytosol] ⇌ O2 [endoplasmic reticulum]

13. Phytosphinganine 1 phosphate endoplasmic reticular transport
   Phytosphingosine 1-phosphate [cytosol] → Phytosphingosine 1-phosphate [endoplasmic reticulum]

14. Sphinganine 1 phosphate endoplasmic reticular transport
   Sphinganine 1-phosphate [cytosol] → Sphinganine 1-phosphate [endoplasmic reticulum]

15. Squalene 2 3 epoxide endoplamic reticular transport
   (S)-Squalene-2,3-epoxide [endoplasmic reticulum] ⇌ (S)-Squalene-2,3-epoxide [cytosol]

16. Squalene endoplamic reticular transport
   Squalene [cytosol] ⇌ Squalene [endoplasmic reticulum]